Model Exported from COBRA Toolbox (saranicolesousa/Project): Arginine and Proline Metabolism
Organism: Lactiplantibacillus plantarum WCFS1
4 reactions and 4 genes.
The model file names no subsystems; reactions are grouped by the subsystem or pathway that their identifiers have in BiGG, VMH, KEGG or MetaCyc, so a group may be only a fragment of its pathway.

1. acetylornithine deacetylase, EC 3.5.1.14, 3.5.1.16
   N2 Acetyl L ornithine + H2O => Acetate + L Ornithine  (cytosol)
   Genes: COBRAProtein115 [lp_0488]
   KEGG R00669; MetaNetX MNXR95377

2. ornithine carbamoyltransferase, EC 2.1.3.3
   Carbamoyl phosphate + L Ornithine <=> L Citrulline + H + Phosphate  (cytosol)
   Genes: COBRAProtein251 [lp_0532]
   KEGG R01398; MetaNetX MNXR102137

3. Arginyl tRNA synthetase
   L Arginine + ATP + tRNA Arg => AMP + L Arginyl tRNA Arg + H + Diphosphate  (cytosol)
   Genes: COBRAProtein204 [lp_1391]

4. methylthioadenosine nucleosidase, EC 3.2.2.16, 3.2.2.9
   5 Methylthioadenosine + H2O => 5 Methylthio D ribose + Adenine  (cytosol)
   Genes: COBRAProtein566 [lp_2181]
   KEGG R01401; MetaNetX MNXR101744